Model Exported from COBRA Toolbox (emilpaulitz/PCM): MetaCyc:geranylgeranyl diphosphate biosynthesis
Organism: an organism or community that the file does not name
18 reactions and 8 genes.

reaction | equation | compartment | EC | gene rule | PMID
GPPS_h_EXP_1: geranylgeranyl pyrophosphate synthetase d0 | [PR0101] Isopentenyl_diphosphate + [PR010301] trans_trans-Farnesyl_diphosphate + 7.86742 prot_G00476 => Diphosphate, Pyrophosphate + Geranylgeranyl_diphosphate | chloroplast | 2.5.1.29 | ATBla_1_2G18760 | -
GPPS_h_REV_EXP_1: geranylgeranyl_pyrophosphate_synthetase_d0 (reversible) | Diphosphate, Pyrophosphate + Geranylgeranyl_diphosphate + 7.86742 prot_G00476 => [PR0101] Isopentenyl_diphosphate + [PR010301] trans_trans-Farnesyl_diphosphate | chloroplast | 2.5.1.29 | ATBla_1_2G18760 | -
GPPS_h_EXP_2: geranylgeranyl pyrophosphate synthetase d0 | [PR0101] Isopentenyl_diphosphate + [PR010301] trans_trans-Farnesyl_diphosphate + 8.15985 prot_G00953 => Diphosphate, Pyrophosphate + Geranylgeranyl_diphosphate | chloroplast | 2.5.1.29 | ATBla_1_3G23590 | -
GPPS_h_REV_EXP_2: geranylgeranyl_pyrophosphate_synthetase_d0 (reversible) | Diphosphate, Pyrophosphate + Geranylgeranyl_diphosphate + 8.15985 prot_G00953 => [PR0101] Isopentenyl_diphosphate + [PR010301] trans_trans-Farnesyl_diphosphate | chloroplast | 2.5.1.29 | ATBla_1_3G23590 | -
GPPS_h_EXP_3: geranylgeranyl pyrophosphate synthetase d0 | [PR0101] Isopentenyl_diphosphate + [PR010301] trans_trans-Farnesyl_diphosphate + 8.1649 prot_G00891 => Diphosphate, Pyrophosphate + Geranylgeranyl_diphosphate | chloroplast | 2.5.1.29 | ATBla_1_3G23620 | -
GPPS_h_REV_EXP_3: geranylgeranyl_pyrophosphate_synthetase_d0 (reversible) | Diphosphate, Pyrophosphate + Geranylgeranyl_diphosphate + 8.1649 prot_G00891 => [PR0101] Isopentenyl_diphosphate + [PR010301] trans_trans-Farnesyl_diphosphate | chloroplast | 2.5.1.29 | ATBla_1_3G23620 | -
GPPS_h_EXP_4: geranylgeranyl pyrophosphate synthetase d0 | [PR0101] Isopentenyl_diphosphate + [PR010301] trans_trans-Farnesyl_diphosphate + 8.05758 prot_G00684 => Diphosphate, Pyrophosphate + Geranylgeranyl_diphosphate | chloroplast | 2.5.1.29 | ATBla_1_3G38310 | -
GPPS_h_REV_EXP_4: geranylgeranyl_pyrophosphate_synthetase_d0 (reversible) | Diphosphate, Pyrophosphate + Geranylgeranyl_diphosphate + 8.05758 prot_G00684 => [PR0101] Isopentenyl_diphosphate + [PR010301] trans_trans-Farnesyl_diphosphate | chloroplast | 2.5.1.29 | ATBla_1_3G38310 | -
GPPS_h_EXP_5: geranylgeranyl pyrophosphate synthetase d0 | [PR0101] Isopentenyl_diphosphate + [PR010301] trans_trans-Farnesyl_diphosphate + 8.45076 prot_G01136 => Diphosphate, Pyrophosphate + Geranylgeranyl_diphosphate | chloroplast | 2.5.1.29 | ATBla_1_4G43670 | -
GPPS_h_REV_EXP_5: geranylgeranyl_pyrophosphate_synthetase_d0 (reversible) | Diphosphate, Pyrophosphate + Geranylgeranyl_diphosphate + 8.45076 prot_G01136 => [PR0101] Isopentenyl_diphosphate + [PR010301] trans_trans-Farnesyl_diphosphate | chloroplast | 2.5.1.29 | ATBla_1_4G43670 | -
GPPS_h_EXP_6: geranylgeranyl pyrophosphate synthetase d0 | [PR0101] Isopentenyl_diphosphate + [PR010301] trans_trans-Farnesyl_diphosphate + 11.6275 prot_Q76FS5 => Diphosphate, Pyrophosphate + Geranylgeranyl_diphosphate | chloroplast | 2.5.1.29 | At1g17050 | -
GPPS_h_REV_EXP_6: geranylgeranyl_pyrophosphate_synthetase_d0 (reversible) | Diphosphate, Pyrophosphate + Geranylgeranyl_diphosphate + 11.6275 prot_Q76FS5 => [PR0101] Isopentenyl_diphosphate + [PR010301] trans_trans-Farnesyl_diphosphate | chloroplast | 2.5.1.29 | At1g17050 | -
GPPS_h_EXP_7: geranylgeranyl pyrophosphate synthetase d0 | [PR0101] Isopentenyl_diphosphate + [PR010301] trans_trans-Farnesyl_diphosphate + 11.2293 prot_Q8S948 => Diphosphate, Pyrophosphate + Geranylgeranyl_diphosphate | chloroplast | 2.5.1.29 | At1g78510 | -
GPPS_h_REV_EXP_7: geranylgeranyl_pyrophosphate_synthetase_d0 (reversible) | Diphosphate, Pyrophosphate + Geranylgeranyl_diphosphate + 11.2293 prot_Q8S948 => [PR0101] Isopentenyl_diphosphate + [PR010301] trans_trans-Farnesyl_diphosphate | chloroplast | 2.5.1.29 | At1g78510 | -
GPPS_h_EXP_8: geranylgeranyl pyrophosphate synthetase d0 | [PR0101] Isopentenyl_diphosphate + [PR010301] trans_trans-Farnesyl_diphosphate + 7.86742 prot_G00476 + 7.40581 prot_G01100 => Diphosphate, Pyrophosphate + Geranylgeranyl_diphosphate | chloroplast | 2.5.1.29 | ATBla_1_2G18760 and ATBla_1_4G45340 | -
GPPS_h_REV_EXP_8: geranylgeranyl_pyrophosphate_synthetase_d0 (reversible) | Diphosphate, Pyrophosphate + Geranylgeranyl_diphosphate + 7.86742 prot_G00476 + 7.40581 prot_G01100 => [PR0101] Isopentenyl_diphosphate + [PR010301] trans_trans-Farnesyl_diphosphate | chloroplast | 2.5.1.29 | ATBla_1_2G18760 and ATBla_1_4G45340 | -
GPPS_h_EXP_9: geranylgeranyl pyrophosphate synthetase d0 | [PR0101] Isopentenyl_diphosphate + [PR010301] trans_trans-Farnesyl_diphosphate + 7.40581 prot_G01100 + 8.45076 prot_G01136 => Diphosphate, Pyrophosphate + Geranylgeranyl_diphosphate | chloroplast | 2.5.1.29 | ATBla_1_4G43670 and ATBla_1_4G45340 | -
GPPS_h_REV_EXP_9: geranylgeranyl_pyrophosphate_synthetase_d0 (reversible) | Diphosphate, Pyrophosphate + Geranylgeranyl_diphosphate + 7.40581 prot_G01100 + 8.45076 prot_G01136 => [PR0101] Isopentenyl_diphosphate + [PR010301] trans_trans-Farnesyl_diphosphate | chloroplast | 2.5.1.29 | ATBla_1_4G43670 and ATBla_1_4G45340 | -

Genes: ATBla_1_2G18760, ATBla_1_3G23590, ATBla_1_3G23620, ATBla_1_3G38310, ATBla_1_4G43670, At1g17050, At1g78510, ATBla_1_4G45340